Organism: Saccharomyces cerevisiae
Category: Metabolic

Reactions
1. Hydrogen Ion + Glycerone phosphate + NADPH => NADP + Glycerol 3-phosphate
2. (2E)-Hexadecenoyl-CoA + Glycerol 3-phosphate => Coenzyme A + 1-palmitoylglycerol 3-phosphate; catalyst: Glycerol-3-phosphate O-acyltransferase (GPT2, SCT1)
3. Palmityl-CoA + 1-palmitoylglycerol 3-phosphate => Coenzyme A + PA(14:0/14:0); catalyst: oleoyl-CoA: lysophosphatidate acyltransferase (LOA1, ALE1, TGL4, SLC1, TGL5)
4. Transport: PA(14:0/14:0) [Mitochondrial Outer Membrane] => PA(14:0/14:0) [Inner Membrane]; transporter: Ups1/Mdm35p heterodimer (UPS1, MDM35)
5. Transport: PA(14:0/14:0) [Endoplasmic Reticulum] => PA(14:0/14:0) [Mitochondrial Outer Membrane]; transporter: ERMES COMPLEX (MMM1, MDM12, MDM10, MDM34)
6. PA(14:0/14:0) + Cytidine triphosphate + Hydrogen Ion => CDP-DG(14:0/14:0) + Pyrophosphate; catalyst: Phosphatidate cytidylyltransferase (CDS1, TAM41); EC 2.7.7.41
7. CDP-DG(14:0/14:0) + Glycerol 3-phosphate => Cytidine monophosphate + Hydrogen Ion + PGP(14:0/14:0); catalyst: CDP-diacylglycerol--glycerol-3-phosphate 3-phosphatidyltransferase (PGS1); EC 2.7.8.5
8. Water + PGP(14:0/14:0) => PG(14:0/14:0) + Phosphate; catalyst: Phosphatidylglycerophosphatase GEP4, mitochondrial (GEP4); EC 3.1.3.27
9. PG(14:0/14:0) + CDP-DG(16:0/16:0) => Cytidine monophosphate + CL(14:0/14:0/14:1(11Z)/22:1(11Z)) + Hydrogen Ion; catalyst: Cardiolipin synthase (CMP-forming) (CRD1); EC 2.7.8.41
10. CL(14:0/14:0/14:1(11Z)/22:1(11Z)) => CL(14:0/14:0/14:1(11Z)/22:1(11Z)) (the change is not specified)
11. CL(14:0/14:0/14:1(11Z)/22:1(11Z)) => 1-MLCL(0:0/16:0/16:0/16:0); catalyst: lipase Cldp1 (CENPK1137D_3078)
12. 1-MLCL(0:0/16:0/16:0/16:0) => 2-MLCL(16:0/16:0/16:0/0:0)
13. 2-MLCL(16:0/16:0/16:0/0:0) => 2-MLCL(16:0/16:0/16:0/0:0) (the change is not specified)
14. 2-MLCL(16:0/16:0/16:0/0:0) => CL(14:0/14:0/14:1(11Z)/22:1(11Z)); catalyst: transacylase Taz1p (CENPK1137D_1833)

Proteins
Glycerol-3-phosphate O-acyltransferase 2 (GPT2, P36148); Glycerol-3-phosphate O-acyltransferase 1 (SCT1, P32784); acyl-CoA:lyso-phospholipid acyltransferase (ALE1, Q08548); Probable 1-acyl-sn-glycerol-3-phosphate acyltransferase (SLC1, P33333); Lipase 4 (TGL4, P36165); Lysophosphatidic acid:oleoyl-CoA acyltransferase 1 (LOA1, Q06508); Lipase 5 (TGL5, Q12043); CDP-diacylglycerol--glycerol-3-phosphate 3-phosphatidyltransferase (PGS1, P25578); Phosphatidate cytidylyltransferase, mitochondrial (TAM41, P53230); Phosphatidylglycerophosphatase GEP4, mitochondrial (GEP4, P38812); Protein UPS1, mitochondrial (UPS1, Q05776); Mitochondrial distribution and morphology protein 34 (MDM34, P53083); Phosphatidate cytidylyltransferase (CDS1, P38221); Mitochondrial distribution and morphology protein 35 (MDM35, O60200); Maintenance of mitochondrial morphology protein 1 (MMM1, P41800); Mitochondrial distribution and morphology protein 10 (MDM10, P18409); Mitochondrial distribution and morphology protein 12 (MDM12, Q92328); Cardiolipin synthase (CMP-forming) (CRD1, Q07560); lipase Cldp1 (CENPK1137D_3078, N1P9W4); transacylase Taz1p (CENPK1137D_1833, N1NWI7)

Metabolites
(2E)-Hexadecenoyl-CoA; 1-MLCL(0:0/16:0/16:0/16:0); 1-palmitoylglycerol 3-phosphate; 2-MLCL(16:0/16:0/16:0/0:0); CDP-DG(14:0/14:0); CDP-DG(16:0/16:0); CL(14:0/14:0/14:1(11Z)/22:1(11Z)); Coenzyme A; Cytidine monophosphate; Cytidine triphosphate; Glycerol 3-phosphate; Glycerone phosphate; Hydrogen Ion; NADP; NADPH; PA(14:0/14:0); PG(14:0/14:0); PGP(14:0/14:0); Palmityl-CoA; Phosphate; Pyrophosphate; Water

Summary
The biosynthesis of cardiolipin (CL) begins in the endoplasmic reticulum. Glycerone phosphate interacts with an NADPH resulting in the release of NADP and glycerol 3-phosphate. Glycerol 3-phosphate reacts with glycerol-3-phosphate O-acyltransferase resulting in the release of 1-acyl-sn-glycerol 3-phosphate (lysophosphatidic acid or LysoPA). The resulting compound reacts with an acyl-CoA via lysophosphatidate acyltransferase, resulting in the release of a phosphatidic acid (PA or 1,2-diacyl-sn-glycerol 3-phosphate). Phosphatidic acid is transported to the mitochondrial outer membrane. Once in, it gets transported into the mitochondrial inner membrane. The phosphatidic acid reacts with cytidine triphosphate through a phosphatidate cytidyltransferase resulting in the release of a CDP-diacylglycerol (CDP-DG). The resulting compound reacts with a glycerol 3-phosphate through a CDP-diacylglycerol-glycerol-3-phosphate 3-phosphatidyltransferase resulting in the release of cytidine monophosphate and phosphatidylglycerophosphate (PGP). PGP reacts with phosphatidylglycerophosphatase GEP4 resulting in the release of phosphatidylglycerol (PG). PG reacts with a CDP-DG through a cardiolipin synthase resulting in the release of CL and cytidine monophosphate. Cardiolipin remodelling begins with the removal of an acyl chain to form 1-monolysocardiolipin (1-MLCL) via the lipase Cld1p. This is followed by the enzyme Taz1p transferring an acyl chain from a phospholipid (e.g. phosphatidylcholine) to reform cardiolipin.

Pathway: Cardiolipin Biosynthesis CL(14:0/14:0/14:1(11Z)/22:1(11Z)) (SMP0007238, PW008096)